CC (cumbof/muODE): glutaminyl-tRNAgln biosynthesis via transamidation
Organism: an organism or community that the file does not name
5 reactions and 4 genes.

- H2O + L-Glutamine -> L-Glutamate + NH3 in the cytosol. L-Glutamine amidohydrolase (EC 3.5.1.38, 3.5.1.2), encoded by CP102277_1_633 or CP102277_1_2521. KEGG R00256; MetaNetX MNXR100030.
- ATP + L-Glutamate + tRNA-Glu -> PPi + H+ + AMP + L-Glutamyl-tRNA-Glu in the cytosol. L-Glutamate:tRNA(Glu) ligase (AMP-forming) (EC 6.1.1.17), encoded by CP102277_1_1780. KEGG R05578; MetaNetX MNXR100295.
- H2O + L-Asparagine -> NH3 + L-Aspartate in the cytosol. L-Asparagine amidohydrolase (EC 3.5.1.38, 3.5.1.2), encoded by CP102277_1_633 or CP102277_1_2521. KEGG R00485; MetaNetX MNXR96056.
- L-Aspartate -> NH3 + Fumarate in the cytosol. L-Aspartate ammonia-lyase (EC 4.3.1.1), encoded by CP102277_1_633 or CP102277_1_1824 or CP102277_1_2521. KEGG R00490; MetaNetX MNXR96099.
- H2O + D-Glutamine -> NH3 + D-Glutamate in the cytosol. D-Glutamine amidohydrolase (EC 3.5.1.38, 3.5.1.2), encoded by CP102277_1_633 or CP102277_1_2521. KEGG R01579; MetaNetX MNXR107063.